A KEGG organism pathway
Organism: Hwangdonia lutea (Prokaryotes > Bacteria > Bacteroidota > Hwangdonia)
Genes are placed on KEGG's reference pathway by orthology. The organism may not use every step.
Only part of this genome's gene assignments is listed here.

[Reaction sequence 1 (genes listed for only part of it)]
1. alpha-D-Glucose => alpha-D-Glucose 6-phosphate. ATP + alpha-D-Glucose <=> ADP + alpha-D-Glucose 6-phosphate (R01786, EC 2.7.1.2). Catalysed by glucokinase: RNZ46_14245.
2. alpha-D-Glucose 6-phosphate <=> D-Fructose 6-phosphate (R13199, EC 5.3.1.9). Catalysed by glucose-6-phosphate isomerase: pgi (RNZ46_05585).
3. D-Fructose 6-phosphate => D-Fructose 1,6-bisphosphate. ATP + D-Fructose 6-phosphate <=> ADP + D-Fructose 1,6-bisphosphate (R00756, EC 2.7.1.11). Catalysed by 6-phosphofructokinase 1: pfkA (RNZ46_16070).
4. D-Fructose 1,6-bisphosphate <=> Glycerone phosphate + D-Glyceraldehyde 3-phosphate (R01068, EC 4.1.2.13). Catalysed by fructose-bisphosphate aldolase, class II: fbaA (RNZ46_09920).
5. Glycerone phosphate <=> D-Glyceraldehyde 3-phosphate. D-Glyceraldehyde 3-phosphate <=> Glycerone phosphate (R01015, EC 5.3.1.1). Catalysed by triosephosphate isomerase (TIM): tpiA (RNZ46_10710).
6. D-Glyceraldehyde 3-phosphate <=> 3-Phospho-D-glyceroyl phosphate. Reaction R01061 or R01063.
7. 3-Phospho-D-glyceroyl phosphate <=> 3-Phospho-D-glycerate. Reaction R01512.
8. 3-Phospho-D-glycerate <=> 2-Phospho-D-glycerate. 2-Phospho-D-glycerate <=> 3-Phospho-D-glycerate (R01518, EC 5.4.2.12). Catalysed by 2,3-bisphosphoglycerate-independent phosphoglycerate mutase: gpmI (RNZ46_10110).
9. 2-Phospho-D-glycerate <=> Phosphoenolpyruvate. 2-Phospho-D-glycerate <=> Phosphoenolpyruvate + H2O (R00658, EC 4.2.1.11). Catalysed by enolase 1/2/3: eno (RNZ46_09655).
10. Phosphoenolpyruvate => Pyruvate. ATP + Pyruvate <=> ADP + Phosphoenolpyruvate (R00200, EC 2.7.1.40). Catalysed by pyruvate kinase: pyk (RNZ46_05965).

[Reaction sequence 2 (genes listed for only part of it)]
1. 2-Oxoglutarate + Enzyme N6-(lipoyl)lysine => [Dihydrolipoyllysine-residue succinyltransferase] S-succinyldihydrolipoyllysine. Reaction R00621 then R03316 or R01700.
2. [Dihydrolipoyllysine-residue succinyltransferase] S-succinyldihydrolipoyllysine => Succinyl-CoA + Enzyme N6-(dihydrolipoyl)lysine. Succinyl-CoA + Enzyme N6-(dihydrolipoyl)lysine <=> CoA + [Dihydrolipoyllysine-residue succinyltransferase] S-succinyldihydrolipoyllysine (R02570, EC 2.3.1.61). Catalysed by 2-oxoglutarate dehydrogenase E2 component (dihydrolipoamide succinyltransferase): odhB (RNZ46_08485).
3. Enzyme N6-(dihydrolipoyl)lysine => Enzyme N6-(lipoyl)lysine. Enzyme N6-(dihydrolipoyl)lysine + NAD+ <=> Enzyme N6-(lipoyl)lysine + NADH + H+ (R07618, EC 1.8.1.4). Catalysed by dihydrolipoyl dehydrogenase: lpdA (RNZ46_01840), lpdA (RNZ46_01945).
4. Succinyl-CoA <=> Succinate. ATP + Succinate + CoA <=> ADP + Orthophosphate + Succinyl-CoA (R00405, EC 6.2.1.5). Catalysed by succinyl-CoA synthetase alpha subunit: sucD (RNZ46_15185); succinyl-CoA synthetase beta subunit: sucC (RNZ46_01425).
5. Succinate <=> Fumarate. Quinone + Succinate <=> Hydroquinone + Fumarate (R02164, EC 1.3.5.1). Catalysed by succinate dehydrogenase flavoprotein subunit: RNZ46_05825; succinate dehydrogenase cytochrome b subunit: RNZ46_05820.
6. Fumarate <=> (S)-Malate. (S)-Malate <=> Fumarate + H2O (R01082, EC 4.2.1.2). Catalysed by fumarate hydratase, class II: fumC (RNZ46_15715).
7. (S)-Malate <=> Oxaloacetate. (S)-Malate + NAD+ <=> Oxaloacetate + NADH + H+ (R00342, EC 1.1.1.37). Catalysed by malate dehydrogenase: mdh (RNZ46_13215).

[Reaction sequence 3]
1. Glycine + Lipoylprotein <=> [Protein]-S8-aminomethyldihydrolipoyllysine + CO2 (R03425, EC 1.4.4.2). Catalysed by glycine cleavage system P protein (glycine dehydrogenase): gcvP (RNZ46_09745).
2. [Protein]-S8-aminomethyldihydrolipoyllysine + Tetrahydrofolate <=> Dihydrolipoylprotein + 5,10-Methylenetetrahydrofolate + Ammonia (R04125, EC 2.1.2.10). Catalysed by glycine cleavage system T protein (aminomethyltransferase): gcvT (RNZ46_00915).
3. Dihydrolipoylprotein => Lipoylprotein. Dihydrolipoylprotein + NAD+ <=> Lipoylprotein + NADH + H+ (R03815, EC 1.8.1.4). Catalysed by dihydrolipoyl dehydrogenase: lpdA.
4. From the substrate of step 2: Glycine + Tetrahydrofolate => Ammonia + 5,10-Methylenetetrahydrofolate. Glycine + Tetrahydrofolate + NAD+ <=> 5,10-Methylenetetrahydrofolate + Ammonia + CO2 + NADH + H+ (R01221, EC 1.4.1.27). Catalysed by glycine cleavage system P protein (glycine dehydrogenase): gcvP; dihydrolipoyl dehydrogenase: lpdA; glycine cleavage system T protein (aminomethyltransferase): gcvT; glycine cleavage system H protein: gcvH (RNZ46_08765).

[Reaction sequence 4 (genes listed for only part of it)]
1. D-Fructose 6-phosphate + D-Glyceraldehyde 3-phosphate <=> D-Erythrose 4-phosphate + D-Xylulose 5-phosphate. Reaction R01067.
2. D-Erythrose 4-phosphate + D-Fructose 6-phosphate <=> Sedoheptulose 7-phosphate + D-Glyceraldehyde 3-phosphate. Sedoheptulose 7-phosphate + D-Glyceraldehyde 3-phosphate <=> D-Erythrose 4-phosphate + D-Fructose 6-phosphate (R08575, EC 2.2.1.2). Catalysed by transaldolase: fsa (RNZ46_15890).
3. Sedoheptulose 7-phosphate + D-Glyceraldehyde 3-phosphate <=> D-Ribose 5-phosphate + D-Xylulose 5-phosphate. Reaction R01641.
4. D-Xylulose 5-phosphate <=> D-Ribulose 5-phosphate. D-Ribulose 5-phosphate <=> D-Xylulose 5-phosphate (R01529, EC 5.1.3.1). Catalysed by ribulose-phosphate 3-epimerase: rpe (RNZ46_03615).
5. D-Ribulose 5-phosphate <=> D-Ribose 5-phosphate. D-Ribose 5-phosphate <=> D-Ribulose 5-phosphate (R01056, EC 5.3.1.6). Catalysed by ribose 5-phosphate isomerase B: rpiB (RNZ46_07005).

[Reaction sequence 5 (genes listed for only part of it)]
1. CO2 + D-Ribulose 1,5-bisphosphate => 3-Phospho-D-glycerate. Reaction R00024.
2. 3-Phospho-D-glycerate <=> 3-Phospho-D-glyceroyl phosphate. Reaction R01512.
3. 3-Phospho-D-glyceroyl phosphate <=> D-Glyceraldehyde 3-phosphate. Reaction R01061 or R01063.
4. D-Glyceraldehyde 3-phosphate <=> Glycerone phosphate. Reaction R01015 (tpiA), as in step 5 of reaction sequence 1.
5. D-Glyceraldehyde 3-phosphate + Glycerone phosphate <=> D-Fructose 1,6-bisphosphate. Reaction R01068 (fbaA), as in step 4 of reaction sequence 1.
6. D-Fructose 1,6-bisphosphate => D-Fructose 6-phosphate. D-Fructose 1,6-bisphosphate + H2O <=> D-Fructose 6-phosphate + Orthophosphate (R00762, EC 3.1.3.11). Catalysed by fructose-1,6-bisphosphatase I: fbp (RNZ46_08155).
7. D-Fructose 6-phosphate + D-Glyceraldehyde 3-phosphate <=> D-Erythrose 4-phosphate + D-Xylulose 5-phosphate. Reaction R01067.
8. D-Erythrose 4-phosphate + Glycerone phosphate => Sedoheptulose 1,7-bisphosphate. Sedoheptulose 1,7-bisphosphate <=> Glycerone phosphate + D-Erythrose 4-phosphate (R01829, EC 4.1.2.13). Catalysed by fructose-bisphosphate aldolase, class II: fbaA.
9. From the product of step 7: D-Erythrose 4-phosphate + D-Fructose 6-phosphate <=> Sedoheptulose 7-phosphate + D-Glyceraldehyde 3-phosphate. Reaction R08575 (fsa), as in step 2 of reaction sequence 4.
10. From the product of step 8: Sedoheptulose 1,7-bisphosphate => Sedoheptulose 7-phosphate. Reaction R01845.
11. Sedoheptulose 7-phosphate + D-Glyceraldehyde 3-phosphate <=> D-Ribose 5-phosphate + D-Xylulose 5-phosphate. Reaction R01641.
12. D-Ribose 5-phosphate <=> D-Ribulose 5-phosphate. Reaction R01056 (rpiB), as in step 5 of reaction sequence 4.
13. From the product of step 11: D-Xylulose 5-phosphate <=> D-Ribulose 5-phosphate. Reaction R01529 (rpe), as in step 4 of reaction sequence 4.
14. D-Ribulose 5-phosphate => D-Ribulose 1,5-bisphosphate. Reaction R01523.

[Reaction sequence 6 (genes listed for only part of it)]
1. Glycine => L-Serine. 5,10-Methylenetetrahydrofolate + Glycine + H2O <=> Tetrahydrofolate + L-Serine (R00945, EC 2.1.2.1). Catalysed by glycine hydroxymethyltransferase: glyA (RNZ46_14200).
2. L-Serine => Hydroxypyruvate. L-Serine + Glyoxylate <=> Hydroxypyruvate + Glycine (R00588, EC 2.6.1.45). Catalysed by alanine-glyoxylate transaminase / serine-glyoxylate transaminase / serine-pyruvate transaminase: RNZ46_01180.
3. Hydroxypyruvate => D-Glycerate. D-Glycerate + NAD+ <=> Hydroxypyruvate + NADH + H+ (R01388, EC 1.1.1.29). Catalysed by glycerate dehydrogenase: RNZ46_01270.
4. D-Glycerate => 2-Phospho-D-glycerate. Reaction R08572.
5. 2-Phospho-D-glycerate <=> Phosphoenolpyruvate. Reaction R00658 (eno), as in step 9 of reaction sequence 1.
6. Phosphoenolpyruvate => Oxaloacetate. Orthophosphate + Oxaloacetate <=> H2O + Phosphoenolpyruvate + CO2 (R00345, EC 4.1.1.31). Catalysed by phosphoenolpyruvate carboxylase: RNZ46_08195.
7. Oxaloacetate <=> (S)-Malate. Reaction R00342 (mdh), as in step 7 of reaction sequence 2.
8. (S)-Malate => L-Malyl-CoA. Reaction R01256.
9. L-Malyl-CoA <=> Glyoxylate. Reaction R00473.
10. Glyoxylate => Glycine. Reaction R00588 (RNZ46_01180), as in step 2 of reaction sequence 6.

[Reaction sequence 7]
1. Propanoyl-CoA => (S)-Methylmalonyl-CoA. ATP + Propanoyl-CoA + HCO3- <=> ADP + Orthophosphate + (S)-Methylmalonyl-CoA (R01859, EC 6.4.1.3). Catalysed by propionyl-CoA carboxylase beta subunit: RNZ46_16720.
2. (S)-Methylmalonyl-CoA => (R)-Methylmalonyl-CoA. (R)-Methylmalonyl-CoA <=> (S)-Methylmalonyl-CoA (R02765, EC 5.1.99.1). Catalysed by methylmalonyl-CoA/ethylmalonyl-CoA epimerase: mce (RNZ46_06855).
3. (R)-Methylmalonyl-CoA <=> Succinyl-CoA (R00833, EC 5.4.99.2). Catalysed by methylmalonyl-CoA mutase: RNZ46_12105.

[Reaction sequence 8 (genes listed for only part of it)]
1. 3-Phospho-D-glycerate => 3-Phosphonooxypyruvate. Reaction R01513.
2. 3-Phosphonooxypyruvate => O-Phospho-L-serine. O-Phospho-L-serine + 2-Oxoglutarate <=> 3-Phosphonooxypyruvate + L-Glutamate (R04173, EC 2.6.1.52). Catalysed by phosphoserine aminotransferase: serC (RNZ46_02135).
3. O-Phospho-L-serine => L-Serine. O-Phospho-L-serine + H2O <=> L-Serine + Orthophosphate (R00582, EC 3.1.3.3). Catalysed by phosphoserine phosphatase: serB (RNZ46_16000).

[Further reactions]
- Acetyl-CoA => Malonyl-CoA. ATP + Acetyl-CoA + HCO3- <=> ADP + Orthophosphate + Malonyl-CoA (R00742, EC 6.4.1.2). Catalysed by acetyl-CoA carboxylase, biotin carboxylase subunit: accC (RNZ46_06810), accC (RNZ46_16715); acetyl-CoA carboxylase carboxyl transferase subunit beta: accD (RNZ46_09915); acetyl-CoA carboxylase biotin carboxyl carrier protein: accB (RNZ46_06815).
- (2S)-Ethylmalonyl-CoA <=> (2R)-Ethylmalonyl-CoA (R09979, EC 5.1.99.1). Catalysed by methylmalonyl-CoA/ethylmalonyl-CoA epimerase: mce.
- 2-Oxoglutarate <=> Isocitrate. Isocitrate + NADP+ <=> 2-Oxoglutarate + CO2 + NADPH + H+ (R00267, EC 1.1.1.42). Catalysed by isocitrate dehydrogenase: RNZ46_00670.
- Glyoxylate + L-Glutamate => 2-Oxoglutarate + Glycine. Glycine + 2-Oxoglutarate <=> Glyoxylate + L-Glutamate (R00372, EC 2.6.1.44). Catalysed by alanine-glyoxylate transaminase / serine-glyoxylate transaminase / serine-pyruvate transaminase: RNZ46_01180.
- Glyoxylate => Glycine. L-Alanine + Glyoxylate <=> Pyruvate + Glycine (R00369, EC 2.6.1.44). Catalysed by alanine-glyoxylate transaminase / serine-glyoxylate transaminase / serine-pyruvate transaminase: RNZ46_01180.
- D-Glucono-1,5-lactone 6-phosphate => 6-Phospho-D-gluconate. D-Glucono-1,5-lactone 6-phosphate + H2O <=> 6-Phospho-D-gluconate (R02035, EC 3.1.1.31). Catalysed by 6-phosphogluconolactonase: RNZ46_05250.
- Acetyl phosphate <=> Acetyl-CoA. Acetyl-CoA + Orthophosphate <=> CoA + Acetyl phosphate (R00230, EC 2.3.1.8). Catalysed by phosphate acetyltransferase: pta (RNZ46_04290).
- Acetate => Acetyl-CoA. ATP + Acetate + CoA <=> AMP + Diphosphate + Acetyl-CoA (R00235, EC 6.2.1.1). Catalysed by acetyl-CoA synthetase: acs (RNZ46_11945).
- 10-Formyltetrahydrofolate => 5,10-Methenyltetrahydrofolate. 5,10-Methenyltetrahydrofolate + H2O <=> 10-Formyltetrahydrofolate + H+ (R01655, EC 3.5.4.9). Catalysed by methylenetetrahydrofolate dehydrogenase (NADP+) / methenyltetrahydrofolate cyclohydrolase: folD (RNZ46_13105).
- 5,10-Methenyltetrahydrofolate => 5,10-Methylenetetrahydrofolate. 5,10-Methylenetetrahydrofolate + NADP+ <=> 5,10-Methenyltetrahydrofolate + NADPH (R01220, EC 1.5.1.5). Catalysed by methylenetetrahydrofolate dehydrogenase (NADP+) / methenyltetrahydrofolate cyclohydrolase: folD.
- 5,10-Methylenetetrahydrofolate => 5-Methyltetrahydrofolate. 5-Methyltetrahydrofolate + NAD+ <=> 5,10-Methylenetetrahydrofolate + NADH + H+ (R07168, EC 1.5.1.54). Catalysed by methylenetetrahydrofolate reductase (NADH): metF (RNZ46_04310).
- 2-Dehydro-3-deoxy-D-gluconate => 2-Dehydro-3-deoxy-6-phospho-D-gluconate. ATP + 2-Dehydro-3-deoxy-D-gluconate <=> ADP + 2-Dehydro-3-deoxy-6-phospho-D-gluconate (R01541, EC 2.7.1.45). Catalysed by 2-dehydro-3-deoxygluconokinase: RNZ46_12870.
- Oxaloacetate => Phosphoenolpyruvate. ATP + Oxaloacetate <=> ADP + Phosphoenolpyruvate + CO2 (R00341, EC 4.1.1.49). Catalysed by phosphoenolpyruvate carboxykinase (ATP): pckA (RNZ46_00160), pckA (RNZ46_07810).
- L-Serine => O-Acetyl-L-serine. L-Serine + Acetyl-CoA <=> O-Acetyl-L-serine + CoA (R00586, EC 2.3.1.30). Catalysed by serine O-acetyltransferase: epsC (RNZ46_04330).
- D-Ribose 5-phosphate <=> 5-Phospho-alpha-D-ribose 1-diphosphate. ATP + D-Ribose 5-phosphate <=> AMP + 5-Phospho-alpha-D-ribose 1-diphosphate (R01049, EC 2.7.6.1). Catalysed by ribose-phosphate pyrophosphokinase: RNZ46_07490.
- Pyruvate => Acetyl-CoA. Pyruvate + CoA + NAD+ <=> Acetyl-CoA + CO2 + NADH + H+ (R00209, EC 1.2.1.104). Catalysed by pyruvate dehydrogenase E1 component subunit alpha: pdhA (RNZ46_03960); pyruvate dehydrogenase E1 component subunit beta: RNZ46_09200; dihydrolipoyl dehydrogenase: lpdA; pyruvate dehydrogenase E2 component (dihydrolipoyllysine-residue acetyltransferase): RNZ46_03955.
- (S)-3-Hydroxybutanoyl-CoA <=> Acetoacetyl-CoA. (S)-3-Hydroxybutanoyl-CoA + NADP+ <=> Acetoacetyl-CoA + NADPH + H+ (R01976, EC 1.1.1.157). Catalysed by 3-hydroxybutyryl-CoA dehydrogenase: RNZ46_02025.
- 2-Oxoglutarate => Succinyl-CoA. 2-Oxoglutarate + CoA + NAD+ <=> Succinyl-CoA + CO2 + NADH + H+ (R08549, EC 1.2.1.105). Catalysed by dihydrolipoyl dehydrogenase: lpdA; 2-oxoglutarate dehydrogenase E2 component (dihydrolipoamide succinyltransferase): odhB.
- alpha-D-Glucose 6-phosphate <=> beta-D-Fructose 6-phosphate (R02740, EC 5.3.1.9). Catalysed by glucose-6-phosphate isomerase: pgi.
- L-Serine => Ammonia + Pyruvate. L-Serine <=> Pyruvate + Ammonia (R00220, EC 4.3.1.19). Catalysed by threonine dehydratase: ilvA (RNZ46_09350).
- Formaldehyde => Formate. Formaldehyde + NAD+ + H2O <=> Formate + NADH + H+ (R00604, EC 1.2.1.46). Catalysed by glutathione-independent formaldehyde dehydrogenase: fdhA (RNZ46_04840).

The pathway described above: Carbon metabolism - Hwangdonia lutea
KEGG pathway hws01200
Class: Pathway map

[Modules complete in this genome]
- Citrate cycle, first carbon oxidation, oxaloacetate => 2-oxoglutarate (M00010)
- Citrate cycle, second carbon oxidation, 2-oxoglutarate => oxaloacetate (M00011)
- Glycolysis, core module involving three-carbon compounds (M00002)
- PRPP biosynthesis, ribose-5P => PRPP (M00005)
- Glycolysis (Embden-Meyerhof pathway), glucose => pyruvate (M00001)
- Pentose phosphate pathway, non-oxidative phase, fructose-6P => ribose-5P (M00007)
- Glycine cleavage system (M00621)
- Phosphate acetyltransferase-acetate kinase pathway, acetyl-CoA => acetate (M00579)
- CAM (Crassulacean acid metabolism), dark (M00168)
- Pyruvate oxidation, pyruvate => acetyl-CoA (M00307)
